A KEGG organism pathway
Organism: Geobacter sp. M18 (Prokaryotes > Bacteria > Thermodesulfobacteriota > Geobacter)
Derived from the reference map by orthology, which does not show that the pathway is active here.

Genes:
  GM18_2508: outer membrane efflux protein [K12340]
  GM18_4490: outer membrane efflux protein [K12340]
  GM18_2046: outer membrane efflux protein [K12340]
  GM18_1143: type II and III secretion system protein [K02453]
  GM18_3758: general secretion pathway protein D [K02453]
  GM18_3756: PDZ/DHR/GLGF domain protein [K02452]
  GM18_3760: general secretion pathway protein F [K02455]
  GM18_1144: hypothetical protein [K02456]
  GM18_1145: type II secretion system protein G [K02456]
  GM18_3762: general secretion pathway protein G [K02456]
  GM18_3763: hypothetical protein [K02457]
  GM18_3764: general secretion pathway protein I [K02458]
  GM18_3765: N-terminal methylation protein [K02459]
  GM18_3766: General secretion pathway protein K [K02460]
  GM18_3767: general secretion pathway protein L [K02461]
  GM18_3768: hypothetical protein [K02462]
  GM18_0801: type II secretion system protein E [K02454; EC 7.4.2.8]
  GM18_3759: general secretory pathway protein E [K02454; EC 7.4.2.8]
  GM18_2291: protein-export membrane protein SecD [K03072]
  GM18_2290: protein-export membrane protein SecF [K03074]
  GM18_0819: preprotein translocase, SecE subunit [K03073]
  GM18_1890: preprotein translocase, SecG subunit [K03075]
  GM18_0852: preprotein translocase, SecY subunit [K03076]
  GM18_2292: preprotein translocase, YajC subunit [K03210]
  GM18_4521: membrane protein insertase, YidC/Oxa1 family [K03217]
  GM18_1361: preprotein translocase, SecA subunit [K03070; EC 7.4.2.8]
  GM18_0863: signal recognition particle-docking protein FtsY [K03110]
  GM18_0669: signal recognition particle protein [K03106; EC 3.6.5.4]
  GM18_0127: twin-arginine translocation protein, TatA/E family subunit [K03116]
  GM18_0569: twin-arginine translocation protein, TatA/E family subunit [K03116]
  GM18_1966: twin-arginine translocation protein, TatA/E family subunit [K03116]
  GM18_3037: twin-arginine translocation protein, TatA/E family subunit [K03116]
  GM18_3105: twin-arginine translocation protein, TatA/E family subunit [K03116]
  GM18_2502: Sec-independent protein translocase, TatC subunit [K03118]
  GM18_3025: type VI secretion system Vgr family protein [K11904]
  GM18_3029: type VI secretion system effector, Hcp1 family [K11903]
  GM18_3033: hypothetical protein [K11891]
  GM18_3034: type IV / VI secretion system protein, DotU family [K11892]

Name of this pathway: Bacterial secretion system - Geobacter sp. M18
KEGG pathway geb03070
Class: Environmental Information Processing > Membrane transport
